Exchange and demand reactions in Yarrowia lipolytica CLIB122
Subsystem of Kavšček2015 - Genome-scale metabolic model of Yarrowia lipolytica (iMK735) (27410/group-assingment-team-10), a genome-scale metabolic model of Yarrowia lipolytica CLIB122. It holds 123 reactions.

Boundary reactions, external, leaves the system: 1 3 beta D Glucan; 4 Aminobutanoate; 5 Amino 4 oxopentanoate; 8 Amino 7 oxononanoate; L Arabinitol; Acetaldehyde; Adenine; Adenosine; 2 Oxoglutarate; L Alanine; alcane; Allantoin; Allantoate; S Adenosyl L methionine; D Arabinose; L Arabinose; L Arginine; L Asparagine; L Aspartate; butanoate; Biotin; Choline; Citrate; L Carnitine; Cytosine; L Cysteine; Cytidine; Deoxyadenosine; 7 8 Diaminononanoate; Deoxycytidine; Deoxyguanosine; Deoxyinosine; dTTP; Deoxyuridine; Ergosterol; Ethanol; FMN; Formate; D Fructose; Fumarate; D Galactose; D Glucosamine 6 phosphate; Glycolaldehyde; L Glutamine; L Glutamate; Glycine; Guanosine; Oxidized glutathione; Guanine; Hexadecanoate n C160; hexanoate; Hexadecenoate n C161; L Histidine; Hypoxanthine; L Isoleucine; Inosine; L Lactate; L Leucine; L Lysine; L Malate; Maltose; D Mannose; Melibiose; L Methionine; S Methyl L methionine; NMN; octadecanoate n C180; octadecenoate n C181; octadecadienoate n C182; Ornithine; Adenosine 3 5 bisphosphate; peptide; L Phenylalanine; R Pantothenate; L Proline; Putrescine; Pyruvate; D Ribose; Riboflavin; D Sorbitol; L Sorbitol; L Serine; Spermidine; Spermine; L Sorbose; Succinate; Sucrose; Thiamin; Thiamin monophosphate; Thiamine diphosphate; L Threonine; Thymine; Thymidine; Trehalose; L Tryptophan; tetradecanoate n C140; L Tyrosine; Uracil; Urea; Uridine; L Valine; Xanthine; Xanthosine; D Xylose; Xylitol; zymosterol.
Boundary reactions, external, closed by default: Acetate; Glycerol.
Boundary reactions, external, both ways: CO2; H2O; H; myo Inositol; potassium; Sodium; Ammonium; O2; Phosphate; Sulfate.
Boundary reactions, cytosol, leaves the system: linoleate; EDA; DGLA; ARA; EPA.